One subsystem of IAI1 (AuReMe/MeneVal), a genome-scale metabolic model of an organism or community that the file does not name: 3 reactions and 6 genes.

1. galactokinase
   α-D-galactopyranose + ATP <-> H+ + α-D-galactose 1-phosphate + ADP  (cytosol)
   Genes: (ECIAI1_2120) or (ECIAI1_0725)

2. galactose-1-phosphate uridylyltransferase
   α-D-galactose 1-phosphate + H+ + UTP <-> UDP-α-D-galactose + diphosphate  (cytosol)
   Genes: ECIAI1_0726

3. putative UDP-glucose 4-epimerase
   UDP-α-D-glucose <-> UDP-α-D-galactose  (cytosol)
   Genes: (ECIAI1_2111 and ECIAI1_2117 and ECIAI1_0727) or (ECIAI1_0727) or (ECIAI1_2111 and ECIAI1_2117)

Subsystem: D-galactose detoxification